Organism: Mus musculus
Category: Metabolite Pathway / Metabolic
Propagated by homology from PW016377

Reactions
1. PC(20:3(5Z,8Z,11Z)/20:3(5Z,8Z,11Z)) + L-Serine => PS(20:3(5Z,8Z,11Z)/20:3(5Z,8Z,11Z)) + Choline; catalyst: Phosphatidylserine synthase 1 (Ptdss1); EC 2.7.8.-
2. Transport: PS(20:3(5Z,8Z,11Z)/20:3(5Z,8Z,11Z)) [Endoplasmic Reticulum Membrane] => PS(20:3(5Z,8Z,11Z)/20:3(5Z,8Z,11Z)) [Mitochondrial Inner Membrane]
3. PS(20:3(5Z,8Z,11Z)/20:3(5Z,8Z,11Z)) => PE(20:3(5Z,8Z,11Z)/20:3(5Z,8Z,11Z)) + Carbon dioxide; catalyst: Phosphatidylserine decarboxylase proenzyme, mitochondrial (Pisd)
4. Transport: PE(20:3(5Z,8Z,11Z)/20:3(5Z,8Z,11Z)) [Endoplasmic Reticulum Membrane] => PE(20:3(5Z,8Z,11Z)/20:3(5Z,8Z,11Z)) [Mitochondrial Inner Membrane]
5. Ethanolamine + Adenosine triphosphate => Adenosine diphosphate + Hydrogen Ion + O-Phosphoethanolamine; catalyst: Choline kinase alpha (Chka); EC 2.7.1.82
6. Cytidine triphosphate + O-Phosphoethanolamine => CDP-Ethanolamine + Pyrophosphate; catalyst: Ethanolamine-phosphate cytidylyltransferase (Pcyt2); EC 2.7.7.14
7. CDP-Ethanolamine + DG(20:3(5Z,8Z,11Z)/20:3(5Z,8Z,11Z)/0:0) => Cytidine monophosphate + PE(20:3(5Z,8Z,11Z)/20:3(5Z,8Z,11Z)); catalyst: Choline/ethanolaminephosphotransferase 1 (Cept1)

Linked pathways
Phosphatidylcholine Biosynthesis via PC(20:3(5Z,8Z,11Z)/20:3(5Z,8Z,11Z))

Proteins
Phosphatidylserine synthase 1 (Ptdss1, Q99LH2); Ethanolamine-phosphate cytidylyltransferase (Pcyt2, Q922E4); Choline kinase alpha (Chka, O54804); Choline/ethanolaminephosphotransferase 1 (Cept1, Q8BGS7); Phosphatidylserine decarboxylase proenzyme, mitochondrial (Pisd, Q8BSF4)

Metabolites
Adenosine diphosphate; Adenosine triphosphate; CDP-Ethanolamine; Carbon dioxide; Choline; Cytidine monophosphate; Cytidine triphosphate; DG(20:3(5Z,8Z,11Z)/20:3(5Z,8Z,11Z)/0:0); Ethanolamine; Hydrogen Ion; L-Serine; O-Phosphoethanolamine; PC(20:3(5Z,8Z,11Z)/20:3(5Z,8Z,11Z)); PE(20:3(5Z,8Z,11Z)/20:3(5Z,8Z,11Z)); PS(20:3(5Z,8Z,11Z)/20:3(5Z,8Z,11Z)); Pyrophosphate

Summary
Phosphatidylethanolamines (PE) are a class of phospholipids that incorporate a phosphoric acid headgroup into a diacylglycerol backbone. They are the second most abundant phospholipid in eukaryotic cell membranes, and contrary to phosphatidylcholine, it is concentrated with phosphatidylserine in the cell membrane's inner leaflet. In the visualization, all enzymes that are dark green in colour are membrane-localized. The first pathway synthesizes phosphatidylethanolamine from ethanolamine via the Kennedy pathway. First, the cytosol-localized enzyme choline/ethanolamine kinase catalyzes the conversion of choline into phosphocholine. Second, choline-phosphate cytidylyltransferase, localized to the endoplasmic reticulum membrane, catalyzes the conversion of phosphocholine to CDP-choline. Last, choline/ethanolaminephosphotransferase catalyzes phosphatidylcholine biosynthesis from CDP-choline. It requires either magnesium or manganese ions as cofactors. Phosphatidylethanolamine is also synthesized from phosphatidylserine at the mitochondrial inner membrane by phosphatidylserine decarboxylase. Phosphatidylserine, itself, is synthesized using a base-exchange reaction with phosphatidylcholine. This reaction is catalyzed by phosphatidylserine synthase which is located in the endoplasmic reticulum membrane.

References
PMID 19468303, PMID 15489334, PMID 15161093, PMID 21183079, PMID 10432300, PMID 16141072, PMID 6862014

Pathway: Phosphatidylethanolamine Biosynthesis PE(20:3(5Z,8Z,11Z)/20:3(5Z,8Z,11Z)) (SMP0071615, PW072631)